KBase model GCF_000092365.1: Phenylalanine, tyrosine and tryptophan biosynthesis
Organism: Arcanobacterium haemolyticum DSM 20595
16 reactions and 8 genes.
The model file names no subsystems; reactions are grouped by the subsystem or pathway that their identifiers have in BiGG, VMH, KEGG or MetaCyc, so a group may be only a fragment of its pathway.

- NADP + Shikimate ⇌ NADPH + H+ + 3-Dehydroshikimate in the cytosol. Shikimate:NADP+ 3-oxidoreductase (EC 1.1.1.25, 1.1.1.282), encoded by ARCH_RS04645. KEGG R02413.
- H2O + Phosphoenolpyruvate + D-Erythrose4-phosphate → Phosphate + DAHP in the cytosol. Phosphoenolpyruvate:D-erythrose-4-phosphate C-(1-carboxyvinyl)transferase (phosphate hydrolysing, 2-carboxy-2-oxoethyl-forming) (EC 2.5.1.54, 4.1.2.15), encoded by ARCH_RS03825. KEGG R01826.
- DAHP → Phosphate + 5-Dehydroquinate in the cytosol. 2-Dehydro-3-deoxy-D-arabino-heptonate 7-phosphate phosphate-lyase (cyclyzing) (EC 4.2.3.4), encoded by ARCH_RS04310. KEGG R03083.
- 5-Dehydroquinate → H2O + 3-Dehydroshikimate in the cytosol. 3-Dehydroquinate hydro-lyase (EC 4.2.1.10), encoded by ARCH_RS00710. KEGG R03084.
- ATP + Shikimate → ADP + H+ + 3-phosphoshikimate in the cytosol. ATP:shikimate 3-phosphotransferase (EC 2.7.1.71), no gene assigned. KEGG R02412.
- Phosphoenolpyruvate + 3-phosphoshikimate ⇌ Phosphate + 5-O--1-Carboxyvinyl-3-phosphoshikimate in the cytosol. Phosphoenolpyruvate:3-phosphoshikimate 5-O-(1-carboxyvinyl)-transferase (EC 2.5.1.19), encoded by ARCH_RS01675. KEGG R03460.
- 5-O--1-Carboxyvinyl-3-phosphoshikimate → Phosphate + Chorismate in the cytosol. 5-O-(1-Carboxyvinyl)-3-phosphoshikimate phosphate-lyase (chorismate-forming) (EC 4.2.3.5), encoded by ARCH_RS04305. KEGG R01714.
- NH3 + Chorismate → H2O + Pyruvate + H+ + Anthranilate in the cytosol. chorismate pyruvate-lyase (amino-accepting; anthranilate-forming) (EC 4.1.3.27), no gene assigned. KEGG R00985.
- Anthranilate + PRPP → PPi + H+ + N-5-phosphoribosyl-anthranilate in the cytosol. N-(5-Phospho-D-ribosyl)anthranilate:pyrophosphate phosphoribosyl-transferase (EC 2.4.2.18), encoded by ARCH_RS08055. KEGG R01073.
- N-5-phosphoribosyl-anthranilate → 1-(2-carboxyphenylamino)-1-deoxyribulose 5-phosphate in the cytosol. N-(5-Phospho-beta-D-ribosyl)anthranilate ketol-isomerase (EC 5.3.1.24), no gene assigned. KEGG R03509.
- H+ + 1-(2-carboxyphenylamino)-1-deoxyribulose 5-phosphate → H2O + CO2 + Indoleglycerol phosphate in the cytosol. 1-(2-Carboxyphenylamino)-1-deoxy-D-ribulose-5-phosphate carboxy-lyase(cyclizing) (EC 4.1.1.48), no gene assigned. KEGG R03508.
- Indoleglycerol phosphate ⇌ Glyceraldehyde3-phosphate + indol in the cytosol. (1S,2R)-1-C-(indol-3-yl)glycerol 3-phosphate D-glyceraldehyde-3-phosphate-lyase (EC 4.1.2.8, 4.2.1.20), encoded by ARCH_RS01220. KEGG R02340.
- L-Serine + indol → H2O + L-Tryptophan in the cytosol. L-serine hydro-lyase (adding indole; L-tryptophan-forming) (EC 4.2.1.122, 4.2.1.20), encoded by ARCH_RS01220. KEGG R00674.
- Chorismate → Prephenate in the cytosol. Chorismate pyruvatemutase (EC 5.4.99.5), no gene assigned. KEGG R01715.
- NAD + Prephenate → NADH + CO2 + p-hydroxyphenylpyruvate in the cytosol. Prephenate:NAD+ oxidoreductase(decarboxylating) (EC 1.3.1.12), no gene assigned. KEGG R01728.
- H+ + Prephenate → H2O + CO2 + Phenylpyruvate in the cytosol. prephenate hydro-lyase (decarboxylating; phenylpyruvate-forming) (EC 4.2.1.51, 4.2.1.91), no gene assigned. KEGG R01373.

Genes: ARCH_RS01220, ARCH_RS04310, ARCH_RS04645, ARCH_RS04305, ARCH_RS08055, ARCH_RS01675, ARCH_RS00710, ARCH_RS03825